# Cyanoamino acid metabolism - Brucella abortus 63 75
KEGG pathway babt00460
Organism: Brucella abortus 63 75 (Prokaryotes > Bacteria > Alphaproteobacteria > Brucella)
Projected from a reference pathway through KEGG orthologs, so not all of it need apply to this organism.
Class: Metabolism > Metabolism of other amino acids

[Reactions]
L-Asparagine => L-Aspartate. L-Asparagine + H2O <=> L-Aspartate + Ammonia (R00485, EC 3.5.1.1). Catalysed by L-asparaginase: DK49_1655, DK49_1657.
Glycine <=> L-Serine. 5,10-Methylenetetrahydrofolate + Glycine + H2O <=> Tetrahydrofolate + L-Serine (R00945, EC 2.1.2.1). Catalysed by glycine hydroxymethyltransferase: DK49_540.
